# Cardiolipin Biosynthesis CL(18:1(9Z)/16:0/18:2(9Z,12Z)/18:2(9Z,12Z)) (SMP0028904, PW029781)

Organism: Homo sapiens
Category: Metabolite Pathway / Metabolic

## Reactions and transport
1. NADH + Dihydroxyacetone phosphate + Hydrogen Ion => NAD + Glycerol 3-phosphate; catalysed by Glycerol-3-phosphate dehydrogenase [NAD(+)], cytoplasmic (GPD1)
2. Oleoyl-CoA + Glycerol 3-phosphate => Coenzyme A + LPA(18:1(9Z)/0:0); catalysed by Glycerol-3-phosphate acyltransferase 1, mitochondrial (GPAM)
3. LPA(18:1(9Z)/0:0) + Palmityl-CoA => Coenzyme A + PA(18:1(9Z)/16:0); catalysed by 1-acyl-sn-glycerol-3-phosphate acyltransferase epsilon (AGPAT5)
4. PA(18:1(9Z)/16:0) + Cytidine triphosphate => CDP-DG(18:1(9Z)/16:0) + Pyrophosphate; catalysed by Phosphatidate cytidylyltransferase 2 (CDS2); EC 2.7.7.41
5. CDP-DG(18:1(9Z)/16:0) + Glycerol 3-phosphate => Cytidine monophosphate + PGP(18:1(9Z)/16:0); catalysed by CDP-diacylglycerol--glycerol-3-phosphate 3-phosphatidyltransferase, mitochondrial (PGS1); EC 2.7.8.5
6. PGP(18:1(9Z)/16:0) + Water => PG(18:1(9Z)/16:0) + Phosphate; catalysed by Phosphatidylglycerophosphatase and protein-tyrosine phosphatase 1 (PTPMT1)
7. CDP-DG(18:2(9Z,12Z)/18:2(9Z,12Z)) + PG(18:1(9Z)/16:0) => Cytidine monophosphate + CL(18:1(9Z)/16:0/18:2(9Z,12Z)/18:2(9Z,12Z)); catalysed by Cardiolipin synthase (CRLS1)

## Linked pathways
Glycolysis via Dihydroxyacetone phosphate

## Proteins
Phosphatidate cytidylyltransferase 2 (CDS2, O95674); Cardiolipin synthase (CRLS1, Q9UJA2); CDP-diacylglycerol--glycerol-3-phosphate 3-phosphatidyltransferase, mitochondrial (PGS1, Q32NB8); Glycerol-3-phosphate acyltransferase 1, mitochondrial (GPAM, Q9HCL2); Glycerol-3-phosphate dehydrogenase [NAD(+)], cytoplasmic (GPD1, P21695); Phosphatidylglycerophosphatase and protein-tyrosine phosphatase 1 (PTPMT1, Q8WUK0); 1-acyl-sn-glycerol-3-phosphate acyltransferase epsilon (AGPAT5, Q9NUQ2)

## Metabolites
CDP-DG(18:1(9Z)/16:0); CDP-DG(18:2(9Z,12Z)/18:2(9Z,12Z)); CL(18:1(9Z)/16:0/18:2(9Z,12Z)/18:2(9Z,12Z)); Coenzyme A; Cytidine monophosphate; Cytidine triphosphate; Dihydroxyacetone phosphate; Glycerol 3-phosphate; Hydrogen Ion; LPA(18:1(9Z)/0:0); NAD; NADH; Oleoyl-CoA; PA(18:1(9Z)/16:0); PG(18:1(9Z)/16:0); PGP(18:1(9Z)/16:0); Palmityl-CoA; Phosphate; Pyrophosphate; Water

## Summary
Cardiolipin (CL) is an important component of the inner mitochondrial membrane where it constitutes about 20% of the total lipid composition. It is essential for the optimal function of numerous enzymes that are involved in mitochondrial energy metabolism. (Wikipedia) Cardiolipin biosynthesis occurs mainly in the mitochondria, but there also exists an alternative synthesis route for CDP-diacylglycerol that takes place in the endoplasmic reticulum. This second route may supplement this pathway. All membrane-localized enzymes are coloured dark green in the image. First, dihydroxyacetone phosphate (or glycerone phosphate) from glycolysis is used by the cytosolic enzyme glycerol-3-phosphate dehydrogenase [NAD(+)] to synthesize sn-glycerol 3-phosphate. Second, the mitochondrial outer membrane enzyme glycerol-3-phosphate acyltransferase esterifies an acyl-group to the sn-1 position of sn-glycerol 3-phosphate to form 1-acyl-sn-glycerol 3-phosphate (lysophosphatidic acid or LPA). Third, the enzyme 1-acyl-sn-glycerol-3-phosphate acyltransferase converts LPA into phosphatidic acid (PA or 1,2-diacyl-sn-glycerol 3-phosphate) by esterifying an acyl-group to the sn-2 position of the glycerol backbone. PA is then transferred to the inner mitochondrial membrane to continue cardiolipin synthesis. Fourth, magnesium-dependent phosphatidate cytidylyltransferase catalyzes the conversion of PA into CDP-diacylglycerol. Fifth, CDP-diacylglycerol--glycerol-3-phosphate 3-phosphatidyltransferase synthesizes phosphatidylglycerophosphate (PGP). Sixth, phosphatidylglycerophosphatase and protein-tyrosine phosphatase dephosphorylates PGP to form phosphatidylglycerol (PG). Last, cardiolipin synthase catalyzes the synthesis of cardiolipin by transferring a phosphatidyl group from a second CDP-diacylglycerol to PG. It requires a divalent metal cation cofactor.

## References
PMID 16678169, PMID 21173190, PMID 22409430, PMID 18238778, PMID 16460752, PMID 24549054, PMID 7772607, PMID 14702039, PMID 17974005